One subsystem of GCF_001421785 (apachecolab/GEM-Generation-Pipeline), a genome-scale metabolic model of an organism or community that the file does not name: 3 reactions and 4 genes.
The model file names no subsystems; reactions are grouped by the subsystem or pathway that their identifiers have in BiGG, VMH, KEGG or MetaCyc, so a group may be only a fragment of its pathway.

1. Inositol 2-dehydrogenase, EC 1.1.1.18
   Myo-Inositol + NAD+ -> 2-Inosose + H+ + NADH  (cytosol)
   Genes: WP_056421585.1
   Rhea 16949, 16950; KEGG R01183; MetaNetX MNXR100842

2. 3-oxoacid CoA-transferase (Succinyl-CoA: acetoacetate), EC 2.8.3.5
   Acetoacetate + Succinyl-CoA <-> Acetoacetyl-CoA + Succinate  (cytosol)
   Genes: WP_056425871.1 or (WP_056425871.1 and WP_056427051.1)
   Rhea 25480, 25481; KEGG R00410; MetaNetX MNXR102148

3. Pyruvate,phosphate dikinase., EC 2.7.9.1
   ATP + Phosphate + Pyruvate -> AMP + H+ + Phosphoenolpyruvate + Diphosphate  (cytosol)
   Genes: WP_056423297.1
   Rhea 10756, 10757; KEGG R00206; MetaNetX MNXR103107

Subsystem: Central Metabolism